Organism: Homo sapiens

Associated metabolites
PC(22:4(7Z,10Z,13Z,16Z)/15:0); PC(22:4(7Z,10Z,13Z,16Z)/16:0); PC(22:4(7Z,10Z,13Z,16Z)/16:1(9Z)); PC(22:4(7Z,10Z,13Z,16Z)/18:0); PC(22:4(7Z,10Z,13Z,16Z)/18:1(11Z)); PC(22:4(7Z,10Z,13Z,16Z)/18:1(9Z)); PC(22:4(7Z,10Z,13Z,16Z)/18:2(9Z,12Z)); PC(22:4(7Z,10Z,13Z,16Z)/18:3(6Z,9Z,12Z)); PC(22:4(7Z,10Z,13Z,16Z)/18:3(9Z,12Z,15Z)); PC(22:4(7Z,10Z,13Z,16Z)/18:4(6Z,9Z,12Z,15Z)); PC(22:4(7Z,10Z,13Z,16Z)/20:0); PC(22:4(7Z,10Z,13Z,16Z)/20:1(11Z)); PC(22:4(7Z,10Z,13Z,16Z)/20:2(11Z,14Z)); PC(22:4(7Z,10Z,13Z,16Z)/20:3(5Z,8Z,11Z)); PC(22:4(7Z,10Z,13Z,16Z)/20:3(8Z,11Z,14Z)); PC(22:4(7Z,10Z,13Z,16Z)/20:4(5Z,8Z,11Z,14Z)); PC(22:4(7Z,10Z,13Z,16Z)/20:4(8Z,11Z,14Z,17Z)); PC(22:4(7Z,10Z,13Z,16Z)/20:5(5Z,8Z,11Z,14Z,17Z)); PC(22:4(7Z,10Z,13Z,16Z)/22:0); PC(22:4(7Z,10Z,13Z,16Z)/22:1(13Z)); PC(22:4(7Z,10Z,13Z,16Z)/22:2(13Z,16Z)); PC(22:4(7Z,10Z,13Z,16Z)/22:4(7Z,10Z,13Z,16Z)); PC(22:4(7Z,10Z,13Z,16Z)/22:5(4Z,7Z,10Z,13Z,16Z)); PC(22:4(7Z,10Z,13Z,16Z)/22:5(7Z,10Z,13Z,16Z,19Z)); PC(22:4(7Z,10Z,13Z,16Z)/22:6(4Z,7Z,10Z,13Z,16Z,19Z)); PC(22:4(7Z,10Z,13Z,16Z)/24:0); PC(22:4(7Z,10Z,13Z,16Z)/24:1(15Z)); PC(22:4(7Z,10Z,13Z,16Z)/P-16:0); PC(22:4(7Z,10Z,13Z,16Z)/P-18:0); PC(22:4(7Z,10Z,13Z,16Z)/P-18:1(11Z)); PC(22:4(7Z,10Z,13Z,16Z)/P-18:1(9Z)); PC(22:5(4Z,7Z,10Z,13Z,16Z)/14:0); PC(22:5(4Z,7Z,10Z,13Z,16Z)/14:1(9Z)); PC(22:5(4Z,7Z,10Z,13Z,16Z)/15:0); PC(22:5(4Z,7Z,10Z,13Z,16Z)/16:0); PC(22:5(4Z,7Z,10Z,13Z,16Z)/16:1(9Z)); PC(22:5(4Z,7Z,10Z,13Z,16Z)/18:0); PC(22:5(4Z,7Z,10Z,13Z,16Z)/18:1(11Z)); PC(22:5(4Z,7Z,10Z,13Z,16Z)/18:1(9Z)); PC(22:5(4Z,7Z,10Z,13Z,16Z)/18:2(9Z,12Z)); PC(22:5(4Z,7Z,10Z,13Z,16Z)/18:3(6Z,9Z,12Z)); PC(22:5(4Z,7Z,10Z,13Z,16Z)/18:3(9Z,12Z,15Z)); PC(22:5(4Z,7Z,10Z,13Z,16Z)/18:4(6Z,9Z,12Z,15Z)); PC(22:5(4Z,7Z,10Z,13Z,16Z)/20:0); PC(22:5(4Z,7Z,10Z,13Z,16Z)/20:1(11Z)); PC(22:5(4Z,7Z,10Z,13Z,16Z)/20:2(11Z,14Z)); PC(22:5(4Z,7Z,10Z,13Z,16Z)/20:3(5Z,8Z,11Z)); PC(22:5(4Z,7Z,10Z,13Z,16Z)/20:3(8Z,11Z,14Z)); PC(22:5(4Z,7Z,10Z,13Z,16Z)/20:4(5Z,8Z,11Z,14Z)); PC(22:5(4Z,7Z,10Z,13Z,16Z)/20:4(8Z,11Z,14Z,17Z)); PC(22:5(4Z,7Z,10Z,13Z,16Z)/20:5(5Z,8Z,11Z,14Z,17Z)); PC(22:5(4Z,7Z,10Z,13Z,16Z)/22:0); PC(22:5(4Z,7Z,10Z,13Z,16Z)/22:1(13Z)); PC(22:5(4Z,7Z,10Z,13Z,16Z)/22:2(13Z,16Z)); PC(22:5(4Z,7Z,10Z,13Z,16Z)/22:4(7Z,10Z,13Z,16Z)); PC(22:5(4Z,7Z,10Z,13Z,16Z)/22:5(4Z,7Z,10Z,13Z,16Z)); PC(22:5(4Z,7Z,10Z,13Z,16Z)/22:5(7Z,10Z,13Z,16Z,19Z)); PC(22:5(4Z,7Z,10Z,13Z,16Z)/22:6(4Z,7Z,10Z,13Z,16Z,19Z)); PC(22:5(4Z,7Z,10Z,13Z,16Z)/24:0); PC(22:5(4Z,7Z,10Z,13Z,16Z)/24:1(15Z)); PC(22:5(4Z,7Z,10Z,13Z,16Z)/P-16:0); PC(22:5(4Z,7Z,10Z,13Z,16Z)/P-18:0); PC(22:5(4Z,7Z,10Z,13Z,16Z)/P-18:1(11Z)); PC(22:5(4Z,7Z,10Z,13Z,16Z)/P-18:1(9Z)); PC(22:5(7Z,10Z,13Z,16Z,19Z)/14:0); PC(22:5(7Z,10Z,13Z,16Z,19Z)/14:1(9Z)); PC(22:5(7Z,10Z,13Z,16Z,19Z)/15:0); PC(22:5(7Z,10Z,13Z,16Z,19Z)/16:0); PC(22:5(7Z,10Z,13Z,16Z,19Z)/16:1(9Z)); PC(22:5(7Z,10Z,13Z,16Z,19Z)/18:0); PC(22:5(7Z,10Z,13Z,16Z,19Z)/18:1(11Z)); PC(22:5(7Z,10Z,13Z,16Z,19Z)/18:1(9Z)); PC(22:5(7Z,10Z,13Z,16Z,19Z)/18:2(9Z,12Z)); PC(22:5(7Z,10Z,13Z,16Z,19Z)/18:3(6Z,9Z,12Z)); PC(22:5(7Z,10Z,13Z,16Z,19Z)/18:3(9Z,12Z,15Z)); PC(22:5(7Z,10Z,13Z,16Z,19Z)/18:4(6Z,9Z,12Z,15Z)); PC(22:5(7Z,10Z,13Z,16Z,19Z)/20:0); PC(22:5(7Z,10Z,13Z,16Z,19Z)/20:1(11Z)); PC(22:5(7Z,10Z,13Z,16Z,19Z)/20:2(11Z,14Z)); PC(22:5(7Z,10Z,13Z,16Z,19Z)/20:3(5Z,8Z,11Z)); PC(22:5(7Z,10Z,13Z,16Z,19Z)/20:3(8Z,11Z,14Z)); PC(22:5(7Z,10Z,13Z,16Z,19Z)/20:4(5Z,8Z,11Z,14Z)); PC(22:5(7Z,10Z,13Z,16Z,19Z)/20:4(8Z,11Z,14Z,17Z)); PC(22:5(7Z,10Z,13Z,16Z,19Z)/20:5(5Z,8Z,11Z,14Z,17Z)); PC(22:5(7Z,10Z,13Z,16Z,19Z)/22:0); PC(22:5(7Z,10Z,13Z,16Z,19Z)/22:1(13Z)); PC(22:5(7Z,10Z,13Z,16Z,19Z)/22:2(13Z,16Z)); PC(22:5(7Z,10Z,13Z,16Z,19Z)/22:4(7Z,10Z,13Z,16Z)); PC(22:5(7Z,10Z,13Z,16Z,19Z)/22:5(4Z,7Z,10Z,13Z,16Z)); PC(22:5(7Z,10Z,13Z,16Z,19Z)/22:5(7Z,10Z,13Z,16Z,19Z)); PC(22:5(7Z,10Z,13Z,16Z,19Z)/22:6(4Z,7Z,10Z,13Z,16Z,19Z)); PC(22:5(7Z,10Z,13Z,16Z,19Z)/24:0); PC(22:5(7Z,10Z,13Z,16Z,19Z)/24:1(15Z)); PC(22:5(7Z,10Z,13Z,16Z,19Z)/P-16:0); PC(22:5(7Z,10Z,13Z,16Z,19Z)/P-18:0); PC(22:5(7Z,10Z,13Z,16Z,19Z)/P-18:1(11Z)); PC(22:5(7Z,10Z,13Z,16Z,19Z)/P-18:1(9Z)); PC(22:6(4Z,7Z,10Z,13Z,16Z,19Z)/14:0); PC(22:6(4Z,7Z,10Z,13Z,16Z,19Z)/14:1(9Z)); PC(22:6(4Z,7Z,10Z,13Z,16Z,19Z)/15:0); PC(22:6(4Z,7Z,10Z,13Z,16Z,19Z)/16:0); PC(22:6(4Z,7Z,10Z,13Z,16Z,19Z)/16:1(9Z)); PC(22:6(4Z,7Z,10Z,13Z,16Z,19Z)/18:0); PC(22:6(4Z,7Z,10Z,13Z,16Z,19Z)/18:1(11Z)); PC(22:6(4Z,7Z,10Z,13Z,16Z,19Z)/18:1(9Z)); PC(22:6(4Z,7Z,10Z,13Z,16Z,19Z)/18:2(9Z,12Z)); PC(22:6(4Z,7Z,10Z,13Z,16Z,19Z)/18:3(6Z,9Z,12Z)); PC(22:6(4Z,7Z,10Z,13Z,16Z,19Z)/18:3(9Z,12Z,15Z)); PC(22:6(4Z,7Z,10Z,13Z,16Z,19Z)/18:4(6Z,9Z,12Z,15Z)); PC(22:6(4Z,7Z,10Z,13Z,16Z,19Z)/20:0); PC(22:6(4Z,7Z,10Z,13Z,16Z,19Z)/20:1(11Z)); PC(22:6(4Z,7Z,10Z,13Z,16Z,19Z)/20:2(11Z,14Z)); PC(22:6(4Z,7Z,10Z,13Z,16Z,19Z)/20:3(5Z,8Z,11Z)); PC(22:6(4Z,7Z,10Z,13Z,16Z,19Z)/20:3(8Z,11Z,14Z)); PC(22:6(4Z,7Z,10Z,13Z,16Z,19Z)/20:4(5Z,8Z,11Z,14Z)); PC(22:6(4Z,7Z,10Z,13Z,16Z,19Z)/20:4(8Z,11Z,14Z,17Z)); PC(22:6(4Z,7Z,10Z,13Z,16Z,19Z)/20:5(5Z,8Z,11Z,14Z,17Z)); PC(22:6(4Z,7Z,10Z,13Z,16Z,19Z)/22:0); PC(22:6(4Z,7Z,10Z,13Z,16Z,19Z)/22:1(13Z)); PC(22:6(4Z,7Z,10Z,13Z,16Z,19Z)/22:2(13Z,16Z)); PC(22:6(4Z,7Z,10Z,13Z,16Z,19Z)/22:4(7Z,10Z,13Z,16Z)); PC(22:6(4Z,7Z,10Z,13Z,16Z,19Z)/22:5(4Z,7Z,10Z,13Z,16Z)); PC(22:6(4Z,7Z,10Z,13Z,16Z,19Z)/22:5(7Z,10Z,13Z,16Z,19Z)); PC(22:6(4Z,7Z,10Z,13Z,16Z,19Z)/22:6(4Z,7Z,10Z,13Z,16Z,19Z)); PC(22:6(4Z,7Z,10Z,13Z,16Z,19Z)/24:0); PC(22:6(4Z,7Z,10Z,13Z,16Z,19Z)/24:1(15Z)); PC(22:6(4Z,7Z,10Z,13Z,16Z,19Z)/P-16:0); PC(22:6(4Z,7Z,10Z,13Z,16Z,19Z)/P-18:0); PC(22:6(4Z,7Z,10Z,13Z,16Z,19Z)/P-18:1(11Z)); PC(22:6(4Z,7Z,10Z,13Z,16Z,19Z)/P-18:1(9Z)); PC(24:0/14:0); PC(24:0/14:1(9Z)); PC(24:0/15:0); PC(24:0/16:0); PC(24:0/16:1(9Z)); PC(24:0/18:0); PC(24:0/18:1(11Z)); PC(24:0/18:1(9Z)); PC(24:0/18:2(9Z,12Z)); PC(24:0/18:3(6Z,9Z,12Z)); PC(24:0/18:3(9Z,12Z,15Z)); PC(24:0/18:4(6Z,9Z,12Z,15Z)); PC(24:0/20:0); PC(24:0/20:1(11Z)); PC(24:0/20:2(11Z,14Z)); PC(24:0/20:3(5Z,8Z,11Z)); PC(24:0/20:3(8Z,11Z,14Z)); PC(24:0/20:4(5Z,8Z,11Z,14Z)); PC(24:0/20:4(8Z,11Z,14Z,17Z)); PC(24:0/20:5(5Z,8Z,11Z,14Z,17Z)); PC(24:0/22:0); PC(24:0/22:1(13Z)); PC(24:0/22:2(13Z,16Z)); PC(24:0/22:4(7Z,10Z,13Z,16Z)); PC(24:0/22:5(4Z,7Z,10Z,13Z,16Z)); PC(24:0/22:5(7Z,10Z,13Z,16Z,19Z)); PC(24:0/22:6(4Z,7Z,10Z,13Z,16Z,19Z)); PC(24:0/24:0); PC(24:0/24:1(15Z)); PC(24:0/P-16:0); PC(24:0/P-18:0); PC(24:0/P-18:1(11Z)); PC(24:0/P-18:1(9Z)); PC(24:1(15Z)/14:0); PC(24:1(15Z)/14:1(9Z)); PC(24:1(15Z)/15:0); PC(24:1(15Z)/16:0); PC(24:1(15Z)/16:1(9Z)); PC(24:1(15Z)/18:0); PC(24:1(15Z)/18:1(11Z)); PC(24:1(15Z)/18:1(9Z)); PC(24:1(15Z)/18:2(9Z,12Z)); PC(24:1(15Z)/18:3(6Z,9Z,12Z)); PC(24:1(15Z)/18:3(9Z,12Z,15Z)); PC(24:1(15Z)/18:4(6Z,9Z,12Z,15Z)); PC(24:1(15Z)/20:0); PC(24:1(15Z)/20:1(11Z)); PC(24:1(15Z)/20:2(11Z,14Z)); PC(24:1(15Z)/20:3(5Z,8Z,11Z)); PC(24:1(15Z)/20:3(8Z,11Z,14Z)); PC(24:1(15Z)/20:4(5Z,8Z,11Z,14Z)); PC(24:1(15Z)/20:4(8Z,11Z,14Z,17Z)); PC(24:1(15Z)/20:5(5Z,8Z,11Z,14Z,17Z)); PC(24:1(15Z)/22:0); PC(24:1(15Z)/22:1(13Z)); PC(24:1(15Z)/22:2(13Z,16Z)); PC(24:1(15Z)/22:4(7Z,10Z,13Z,16Z)); PC(24:1(15Z)/22:5(4Z,7Z,10Z,13Z,16Z)); PC(24:1(15Z)/22:5(7Z,10Z,13Z,16Z,19Z)); PC(24:1(15Z)/22:6(4Z,7Z,10Z,13Z,16Z,19Z)); PC(24:1(15Z)/24:0); PC(24:1(15Z)/24:1(15Z)); PC(24:1(15Z)/P-16:0); PC(24:1(15Z)/P-18:0); PC(24:1(15Z)/P-18:1(11Z)); PC(24:1(15Z)/P-18:1(9Z)); PC(O-16:0/18:2(9Z,12Z)); PC(20:3(8Z,11Z,14Z)/20:1(11Z)); PC(22:1(13Z)/18:1(11Z)); PC(P-16:0/14:0); PC(P-16:0/14:1(9Z)); PC(P-16:0/15:0); PC(P-16:0/16:0); PC(P-16:0/16:1(9Z)); PC(P-16:0/18:0); PC(P-16:0/18:1(11Z)); PC(P-16:0/18:1(9Z)); PC(P-16:0/18:2(9Z,12Z)); PC(P-16:0/18:3(6Z,9Z,12Z)); PC(P-16:0/18:3(9Z,12Z,15Z)); PC(P-16:0/18:4(6Z,9Z,12Z,15Z)); PC(P-16:0/20:0); PC(P-16:0/20:1(11Z)); PC(P-16:0/20:2(11Z,14Z)); PC(P-16:0/20:3(5Z,8Z,11Z)); PC(P-16:0/20:3(8Z,11Z,14Z)); PC(P-16:0/20:4(5Z,8Z,11Z,14Z)); PC(P-16:0/20:4(8Z,11Z,14Z,17Z)); PC(P-16:0/20:5(5Z,8Z,11Z,14Z,17Z)); PC(P-16:0/22:0); PC(P-16:0/22:1(13Z)); PC(P-16:0/22:2(13Z,16Z)); PC(P-16:0/22:4(7Z,10Z,13Z,16Z)); PC(P-16:0/22:5(4Z,7Z,10Z,13Z,16Z)); PC(P-16:0/22:5(7Z,10Z,13Z,16Z,19Z)); PC(P-16:0/22:6(4Z,7Z,10Z,13Z,16Z,19Z)); PC(P-16:0/24:0); PC(P-16:0/24:1(15Z)); PC(P-18:0/14:0); PC(P-18:0/14:1(9Z)); PC(P-18:0/15:0); PC(P-18:0/16:0); PC(P-18:0/16:1(9Z)); PC(P-18:0/18:0); PC(P-18:0/18:1(11Z)); PC(P-18:0/18:1(9Z)); PC(P-18:0/18:2(9Z,12Z)); PC(P-18:0/18:3(6Z,9Z,12Z)); PC(P-18:0/18:3(9Z,12Z,15Z)); PC(P-18:0/18:4(6Z,9Z,12Z,15Z)); PC(P-18:0/20:0); PC(P-18:0/20:1(11Z)); PC(P-18:0/20:2(11Z,14Z)); PC(P-18:0/20:3(5Z,8Z,11Z)); PC(P-18:0/20:3(8Z,11Z,14Z)); PC(P-18:0/20:4(5Z,8Z,11Z,14Z)); PC(P-18:0/20:4(8Z,11Z,14Z,17Z)); PC(P-18:0/20:5(5Z,8Z,11Z,14Z,17Z)); PC(P-18:0/22:0); PC(P-18:0/22:1(13Z)); PC(P-18:0/22:2(13Z,16Z)); PC(P-18:0/22:4(7Z,10Z,13Z,16Z)); PC(P-18:0/22:5(4Z,7Z,10Z,13Z,16Z)); PC(P-18:0/22:5(7Z,10Z,13Z,16Z,19Z)); PC(P-18:0/22:6(4Z,7Z,10Z,13Z,16Z,19Z)); PC(P-18:0/24:0); PC(P-18:0/24:1(15Z)); PC(P-18:1(11Z)/14:0); PC(P-18:1(11Z)/14:1(9Z)); PC(P-18:1(11Z)/15:0); PC(P-18:1(11Z)/16:0); PC(P-18:1(11Z)/16:1(9Z)); PC(P-18:1(11Z)/18:0); PC(P-18:1(11Z)/18:1(11Z)); PC(P-18:1(11Z)/18:1(9Z)); PC(P-18:1(11Z)/18:2(9Z,12Z)); PC(P-18:1(11Z)/18:3(6Z,9Z,12Z)); PC(P-18:1(11Z)/18:3(9Z,12Z,15Z)); PC(P-18:1(11Z)/18:4(6Z,9Z,12Z,15Z)); PC(P-18:1(11Z)/20:0); PC(P-18:1(11Z)/20:1(11Z)); PC(P-18:1(11Z)/20:2(11Z,14Z)); PC(P-18:1(11Z)/20:3(5Z,8Z,11Z)); PC(P-18:1(11Z)/20:3(8Z,11Z,14Z)); PC(P-18:1(11Z)/20:4(5Z,8Z,11Z,14Z)); PC(P-18:1(11Z)/20:4(8Z,11Z,14Z,17Z)); PC(P-18:1(11Z)/20:5(5Z,8Z,11Z,14Z,17Z)); PC(P-18:1(11Z)/22:0); PC(P-18:1(11Z)/22:1(13Z)); PC(P-18:1(11Z)/22:2(13Z,16Z)); PC(P-18:1(11Z)/22:4(7Z,10Z,13Z,16Z)); PC(P-18:1(11Z)/22:5(4Z,7Z,10Z,13Z,16Z)); PC(P-18:1(11Z)/22:5(7Z,10Z,13Z,16Z,19Z)); PC(P-18:1(11Z)/22:6(4Z,7Z,10Z,13Z,16Z,19Z)); PC(P-18:1(11Z)/24:0); PC(P-18:1(11Z)/24:1(15Z)); PC(P-18:1(9Z)/14:0); PC(P-18:1(9Z)/14:1(9Z)); PC(P-18:1(9Z)/15:0); PC(P-18:1(9Z)/16:0); PC(P-18:1(9Z)/16:1(9Z)); PC(P-18:1(9Z)/18:0); PC(P-18:1(9Z)/18:1(11Z)); PC(P-18:1(9Z)/18:1(9Z)); PC(P-18:1(9Z)/18:2(9Z,12Z)); PC(P-18:1(9Z)/18:3(6Z,9Z,12Z)); PC(P-18:1(9Z)/18:3(9Z,12Z,15Z)); PC(P-18:1(9Z)/18:4(6Z,9Z,12Z,15Z)); PC(P-18:1(9Z)/20:0); PC(P-18:1(9Z)/20:1(11Z)); PC(P-18:1(9Z)/20:2(11Z,14Z)); PC(P-18:1(9Z)/20:3(5Z,8Z,11Z)); PC(P-18:1(9Z)/20:3(8Z,11Z,14Z)); PC(P-18:1(9Z)/20:4(5Z,8Z,11Z,14Z)); PC(P-18:1(9Z)/20:4(8Z,11Z,14Z,17Z)); PC(P-18:1(9Z)/20:5(5Z,8Z,11Z,14Z,17Z)); PC(P-18:1(9Z)/22:0); PC(P-18:1(9Z)/22:1(13Z)); PC(P-18:1(9Z)/22:2(13Z,16Z)); PC(P-18:1(9Z)/22:4(7Z,10Z,13Z,16Z)); PC(P-18:1(9Z)/22:5(4Z,7Z,10Z,13Z,16Z)); PC(P-18:1(9Z)/22:5(7Z,10Z,13Z,16Z,19Z)); PC(P-18:1(9Z)/22:6(4Z,7Z,10Z,13Z,16Z,19Z)); PC(P-18:1(9Z)/24:0); PC(P-18:1(9Z)/24:1(15Z)); PC(18:1(9Z)e/2:0); Tridecanoic acid; Myristic acid; Palmitic acid; Heptadecanoyl CoA; Stearic acid; Arachidonic acid; Arachidic acid; Heptadecanoic acid; Pentadecanoic acid; Water; Linoleic acid; alpha-Linolenic acid; 1-O-Hexadecyl-sn-glycero-3-phosphocholine; PC(14:0/18:1(12Z)-2OH(9,10)); PC(14:0/18:1(12Z)-O(9S,10R)); PC(14:0/18:1(9Z)-O(12,13)); PC(14:0/18:2(10E,12Z)+=O(9)); PC(14:0/18:2(9Z,11E)+=O(13)); PC(14:0/18:3(10,12,15)-OH(9)); PC(14:0/18:3(9,11,15)-OH(13)); PC(14:0/20:3(5Z,11Z,14Z)-O(8,9)); PC(14:0/20:3(5Z,8Z,11Z)-O(14R,15S)); PC(14:0/20:3(5Z,8Z,14Z)-O(11S,12R)); PC(14:0/20:3(6,8,11)-OH(5)); PC(14:0/20:3(8Z,11Z,14Z)-2OH(5,6)); PC(14:0/20:3(8Z,11Z,14Z)-O(5,6)); PC(14:0/20:4(5E,8Z,12Z,14Z)-OH(11R)); PC(14:0/20:4(5Z,7E,11Z,14Z)-OH(9)); PC(14:0/20:4(5Z,8Z,10E,14Z)-OH(12S)); PC(14:0/20:4(5Z,8Z,11Z,13E)+=O(15)); PC(14:0/20:4(5Z,8Z,11Z,13E)-OH(15S)); PC(14:0/20:4(5Z,8Z,11Z,14Z)-OH(16R)); PC(14:0/20:4(5Z,8Z,11Z,14Z)-OH(17)); PC(14:0/20:4(5Z,8Z,11Z,14Z)-OH(18R)); PC(14:0/20:4(5Z,8Z,11Z,14Z)-OH(19S)); PC(14:0/20:4(5Z,8Z,11Z,14Z)-OH(20)); PC(14:0/20:4(6E,8Z,11Z,13E)-2OH(5S,15S)); PC(14:0/20:4(6E,8Z,11Z,14Z)+=O(5)); PC(14:0/20:4(6E,8Z,11Z,14Z)-OH(5S)); PC(14:0/20:4(6Z,8E,10E,14Z)-2OH(5S,12R)); PC(14:0/20:4(7E,9E,11Z,13E)-3OH(5S,6R,15S)); PC(14:0/20:4(8Z,11Z,14Z,17Z)-2OH(5S,6R)); PC(14:0/20:5(5Z,8Z,10E,14Z,17Z)-OH(12)); PC(14:0/20:5(5Z,8Z,11Z,14Z,16E)-OH(18)); PC(14:0/20:5(5Z,8Z,11Z,14Z,16E)-OH(18R)); PC(14:0/20:5(6E,8Z,11Z,14Z,17Z)-OH(5)); PC(14:0/20:5(7Z,9Z,11E,13E,17Z)-3OH(5,6,15)); PC(14:0/22:5(4Z,7Z,10Z,13Z,19Z)-O(16,17)); PC(14:0/22:6(4Z,7Z,10Z,12E,16Z,19Z)-OH(14)); PC(14:0/22:6(4Z,7Z,10Z,13E,15E,19Z)-OH(17)); PC(14:0/22:6(4Z,7Z,11E,13Z,15E,19Z)-2OH(10S,17)); PC(14:0/22:6(4Z,8Z,10Z,13Z,16Z,19Z)-OH(7)); PC(14:0/22:6(5Z,7Z,10Z,13Z,16Z,19Z)-OH(4)); PC(14:0/22:6(5Z,8E,10Z,13Z,15E,19Z)-2OH(7S, 17S)); PC(14:0/5-iso PGF2VI); PC(14:0/6 keto-PGF1alpha); PC(14:0/LTE4); PC(14:0/PGD1); PC(14:0/PGD2); PC(14:0/PGE1); PC(14:0/PGE2); PC(14:0/PGF1alpha); PC(14:0/PGF2alpha); PC(14:0/PGJ2); PC(14:0/TXB2); PC(14:1(9Z)/18:1(12Z)-2OH(9,10)); PC(14:1(9Z)/18:1(12Z)-O(9S,10R)); PC(14:1(9Z)/18:1(9Z)-O(12,13)); PC(14:1(9Z)/18:2(10E,12Z)+=O(9)); PC(14:1(9Z)/18:2(9Z,11E)+=O(13)); PC(14:1(9Z)/18:3(10,12,15)-OH(9)); PC(14:1(9Z)/18:3(9,11,15)-OH(13)); PC(14:1(9Z)/20:3(5Z,11Z,14Z)-O(8,9)); PC(14:1(9Z)/20:3(5Z,8Z,11Z)-O(14R,15S)); PC(14:1(9Z)/20:3(5Z,8Z,14Z)-O(11S,12R)); PC(14:1(9Z)/20:3(6,8,11)-OH(5)); PC(14:1(9Z)/20:3(8Z,11Z,14Z)-2OH(5,6)); PC(14:1(9Z)/20:3(8Z,11Z,14Z)-O(5,6)); PC(14:1(9Z)/20:4(5E,8Z,12Z,14Z)-OH(11R)); PC(14:1(9Z)/20:4(5Z,7E,11Z,14Z)-OH(9)); PC(14:1(9Z)/20:4(5Z,8Z,10E,14Z)-OH(12S)); PC(14:1(9Z)/20:4(5Z,8Z,11Z,13E)+=O(15)); PC(14:1(9Z)/20:4(5Z,8Z,11Z,13E)-OH(15S)); PC(14:1(9Z)/20:4(5Z,8Z,11Z,14Z)-OH(16R)); PC(14:1(9Z)/20:4(5Z,8Z,11Z,14Z)-OH(17)); PC(14:1(9Z)/20:4(5Z,8Z,11Z,14Z)-OH(18R)); PC(14:1(9Z)/20:4(5Z,8Z,11Z,14Z)-OH(19S)); PC(14:1(9Z)/20:4(5Z,8Z,11Z,14Z)-OH(20)); PC(14:1(9Z)/20:4(6E,8Z,11Z,13E)-2OH(5S,15S)); PC(14:1(9Z)/20:4(6E,8Z,11Z,14Z)+=O(5)); PC(14:1(9Z)/20:4(6E,8Z,11Z,14Z)-OH(5S)); PC(14:1(9Z)/20:4(6Z,8E,10E,14Z)-2OH(5S,12R)); PC(14:1(9Z)/20:4(7E,9E,11Z,13E)-3OH(5S,6R,15S)); PC(14:1(9Z)/20:4(8Z,11Z,14Z,17Z)-2OH(5S,6R)); PC(14:1(9Z)/20:5(5Z,8Z,10E,14Z,17Z)-OH(12)); PC(14:1(9Z)/20:5(5Z,8Z,11Z,14Z,16E)-OH(18)); PC(14:1(9Z)/20:5(5Z,8Z,11Z,14Z,16E)-OH(18R)); PC(14:1(9Z)/20:5(6E,8Z,11Z,14Z,17Z)-OH(5)); PC(14:1(9Z)/20:5(7Z,9Z,11E,13E,17Z)-3OH(5,6,15)); PC(14:1(9Z)/22:5(4Z,7Z,10Z,13Z,19Z)-O(16,17)); PC(14:1(9Z)/22:6(4Z,7Z,10Z,12E,16Z,19Z)-OH(14)); PC(14:1(9Z)/22:6(4Z,7Z,10Z,13E,15E,19Z)-OH(17)); PC(14:1(9Z)/22:6(4Z,7Z,11E,13Z,15E,19Z)-2OH(10S,17)); PC(14:1(9Z)/22:6(4Z,8Z,10Z,13Z,16Z,19Z)-OH(7)); PC(14:1(9Z)/22:6(5Z,7Z,10Z,13Z,16Z,19Z)-OH(4)); PC(14:1(9Z)/22:6(5Z,8E,10Z,13Z,15E,19Z)-2OH(7S, 17S)); PC(14:1(9Z)/5-iso PGF2VI); PC(14:1(9Z)/6 keto-PGF1alpha); PC(14:1(9Z)/LTE4); PC(14:1(9Z)/PGD1); PC(14:1(9Z)/PGD2); PC(14:1(9Z)/PGE1); PC(14:1(9Z)/PGE2); PC(14:1(9Z)/PGF1alpha); PC(14:1(9Z)/PGF2alpha); PC(14:1(9Z)/PGJ2); PC(14:1(9Z)/TXB2); PC(15:0/18:1(12Z)-2OH(9,10)); PC(15:0/18:1(12Z)-O(9S,10R)); PC(15:0/18:1(9Z)-O(12,13)); PC(15:0/18:2(10E,12Z)+=O(9)); PC(15:0/18:2(9Z,11E)+=O(13)); PC(15:0/18:3(10,12,15)-OH(9)); PC(15:0/18:3(9,11,15)-OH(13)); PC(15:0/20:3(5Z,11Z,14Z)-O(8,9)); PC(15:0/20:3(5Z,8Z,11Z)-O(14R,15S)); PC(15:0/20:3(5Z,8Z,14Z)-O(11S,12R)); PC(15:0/20:3(6,8,11)-OH(5)); PC(15:0/20:3(8Z,11Z,14Z)-2OH(5,6)); PC(15:0/20:3(8Z,11Z,14Z)-O(5,6)); PC(15:0/20:4(5E,8Z,12Z,14Z)-OH(11R)); PC(15:0/20:4(5Z,7E,11Z,14Z)-OH(9)); PC(15:0/20:4(5Z,8Z,10E,14Z)-OH(12S)); PC(15:0/20:4(5Z,8Z,11Z,13E)+=O(15)); PC(15:0/20:4(5Z,8Z,11Z,13E)-OH(15S)); PC(15:0/20:4(5Z,8Z,11Z,14Z)-OH(16R)); PC(15:0/20:4(5Z,8Z,11Z,14Z)-OH(17)); PC(15:0/20:4(5Z,8Z,11Z,14Z)-OH(18R)); PC(15:0/20:4(5Z,8Z,11Z,14Z)-OH(19S)); PC(15:0/20:4(5Z,8Z,11Z,14Z)-OH(20)); PC(15:0/20:4(6E,8Z,11Z,13E)-2OH(5S,15S)); PC(15:0/20:4(6E,8Z,11Z,14Z)+=O(5)); PC(15:0/20:4(6E,8Z,11Z,14Z)-OH(5S)); PC(15:0/20:4(6Z,8E,10E,14Z)-2OH(5S,12R)); PC(15:0/20:4(7E,9E,11Z,13E)-3OH(5S,6R,15S)); PC(15:0/20:4(8Z,11Z,14Z,17Z)-2OH(5S,6R)); PC(15:0/20:5(5Z,8Z,10E,14Z,17Z)-OH(12)); PC(15:0/20:5(5Z,8Z,11Z,14Z,16E)-OH(18)); PC(15:0/20:5(5Z,8Z,11Z,14Z,16E)-OH(18R)); PC(15:0/20:5(6E,8Z,11Z,14Z,17Z)-OH(5)); PC(15:0/20:5(7Z,9Z,11E,13E,17Z)-3OH(5,6,15)); PC(15:0/22:5(4Z,7Z,10Z,13Z,19Z)-O(16,17)); PC(15:0/22:6(4Z,7Z,10Z,12E,16Z,19Z)-OH(14)); PC(15:0/22:6(4Z,7Z,10Z,13E,15E,19Z)-OH(17)); PC(15:0/22:6(4Z,7Z,11E,13Z,15E,19Z)-2OH(10S,17)); PC(15:0/22:6(4Z,8Z,10Z,13Z,16Z,19Z)-OH(7)); PC(15:0/22:6(5Z,7Z,10Z,13Z,16Z,19Z)-OH(4)); PC(15:0/22:6(5Z,8E,10Z,13Z,15E,19Z)-2OH(7S, 17S)); PC(15:0/5-iso PGF2VI); PC(15:0/6 keto-PGF1alpha); PC(15:0/LTE4); PC(15:0/PGD1); PC(15:0/PGD2); PC(15:0/PGE1); PC(15:0/PGE2); PC(15:0/PGF1alpha); PC(15:0/PGF2alpha); PC(15:0/PGJ2); PC(15:0/TXB2); PC(16:0/18:1(12Z)-2OH(9,10)); PC(16:0/18:1(12Z)-O(9S,10R)); PC(16:0/18:1(9Z)-O(12,13)); PC(16:0/18:2(10E,12Z)+=O(9)); PC(16:0/18:2(9Z,11E)+=O(13)); PC(16:0/18:3(10,12,15)-OH(9)); PC(16:0/18:3(9,11,15)-OH(13)); PC(16:0/19:0); PC(16:0/20:3(5Z,11Z,14Z)-O(8,9)); PC(16:0/20:3(5Z,8Z,11Z)-O(14R,15S)); PC(16:0/20:3(5Z,8Z,14Z)-O(11S,12R)); PC(16:0/20:3(6,8,11)-OH(5)); PC(16:0/20:3(8Z,11Z,14Z)-2OH(5,6)); PC(16:0/20:3(8Z,11Z,14Z)-O(5,6)); PC(16:0/20:4(5E,8Z,12Z,14Z)-OH(11R)); PC(16:0/20:4(5Z,7E,11Z,14Z)-OH(9)); PC(16:0/20:4(5Z,8Z,10E,14Z)-OH(12S)); PC(16:0/20:4(5Z,8Z,11Z,13E)+=O(15)); PC(16:0/20:4(5Z,8Z,11Z,13E)-OH(15S)); PC(16:0/20:4(5Z,8Z,11Z,14Z)-OH(16R)); PC(16:0/20:4(5Z,8Z,11Z,14Z)-OH(17)); PC(16:0/20:4(5Z,8Z,11Z,14Z)-OH(18R)); PC(16:0/20:4(5Z,8Z,11Z,14Z)-OH(19S)); PC(16:0/20:4(5Z,8Z,11Z,14Z)-OH(20)); PC(16:0/20:4(6E,8Z,11Z,13E)-2OH(5S,15S)); PC(16:0/20:4(6E,8Z,11Z,14Z)+=O(5)); PC(16:0/20:4(6E,8Z,11Z,14Z)-OH(5S)); PC(16:0/20:4(6Z,8E,10E,14Z)-2OH(5S,12R)); PC(16:0/20:4(7E,9E,11Z,13E)-3OH(5S,6R,15S)); PC(16:0/20:4(8Z,11Z,14Z,17Z)-2OH(5S,6R)); PC(16:0/20:5(5Z,8Z,10E,14Z,17Z)-OH(12)); PC(16:0/20:5(5Z,8Z,11Z,14Z,16E)-OH(18)); PC(16:0/20:5(5Z,8Z,11Z,14Z,16E)-OH(18R)); PC(16:0/20:5(6E,8Z,11Z,14Z,17Z)-OH(5)); PC(16:0/20:5(7Z,9Z,11E,13E,17Z)-3OH(5,6,15)); PC(16:0/22:5(4Z,7Z,10Z,13Z,19Z)-O(16,17)); PC(16:0/22:6(4Z,7Z,10Z,12E,16Z,19Z)-OH(14)); PC(16:0/22:6(4Z,7Z,10Z,13E,15E,19Z)-OH(17)); PC(16:0/22:6(4Z,7Z,11E,13Z,15E,19Z)-2OH(10S,17)); PC(16:0/22:6(4Z,8Z,10Z,13Z,16Z,19Z)-OH(7)); PC(16:0/22:6(5Z,7Z,10Z,13Z,16Z,19Z)-OH(4)); PC(16:0/22:6(5Z,8E,10Z,13Z,15E,19Z)-2OH(7S, 17S)); PC(16:0/5-iso PGF2VI); PC(16:0/6 keto-PGF1alpha); PC(16:0/LTE4); PC(16:0/PGD1); PC(16:0/PGD2); PC(16:0/PGE1); PC(16:0/PGE2); PC(16:0/PGF1alpha); PC(16:0/PGF2alpha); PC(16:0/PGJ2); PC(16:0/TXB2); PC(16:0p/22:6); PC(16:1(9E)/0:0); PC(16:1(9Z)/17:0); PC(16:1(9Z)/18:1(12Z)-2OH(9,10)); PC(16:1(9Z)/18:1(12Z)-O(9S,10R)); PC(16:1(9Z)/18:1(9Z)-O(12,13)); PC(16:1(9Z)/18:2(10E,12Z)+=O(9)); PC(16:1(9Z)/18:2(9Z,11E)+=O(13)); PC(16:1(9Z)/18:3(10,12,15)-OH(9)); PC(16:1(9Z)/18:3(9,11,15)-OH(13)); PC(16:1(9Z)/20:3(5Z,11Z,14Z)-O(8,9)); PC(16:1(9Z)/20:3(5Z,8Z,11Z)-O(14R,15S)); PC(16:1(9Z)/20:3(5Z,8Z,14Z)-O(11S,12R)); PC(16:1(9Z)/20:3(6,8,11)-OH(5)); PC(16:1(9Z)/20:3(8Z,11Z,14Z)-2OH(5,6)); PC(16:1(9Z)/20:3(8Z,11Z,14Z)-O(5,6)); PC(16:1(9Z)/20:4(5E,8Z,12Z,14Z)-OH(11R)); PC(16:1(9Z)/20:4(5Z,7E,11Z,14Z)-OH(9)); PC(16:1(9Z)/20:4(5Z,8Z,10E,14Z)-OH(12S)); PC(16:1(9Z)/20:4(5Z,8Z,11Z,13E)+=O(15)); PC(16:1(9Z)/20:4(5Z,8Z,11Z,13E)-OH(15S)); PC(16:1(9Z)/20:4(5Z,8Z,11Z,14Z)-OH(16R)); PC(16:1(9Z)/20:4(5Z,8Z,11Z,14Z)-OH(17)); PC(16:1(9Z)/20:4(5Z,8Z,11Z,14Z)-OH(18R)); PC(16:1(9Z)/20:4(5Z,8Z,11Z,14Z)-OH(19S)); PC(16:1(9Z)/20:4(5Z,8Z,11Z,14Z)-OH(20)); PC(16:1(9Z)/20:4(6E,8Z,11Z,13E)-2OH(5S,15S)); PC(16:1(9Z)/20:4(6E,8Z,11Z,14Z)+=O(5)); PC(16:1(9Z)/20:4(6E,8Z,11Z,14Z)-OH(5S)); PC(16:1(9Z)/20:4(6Z,8E,10E,14Z)-2OH(5S,12R)); PC(16:1(9Z)/20:4(7E,9E,11Z,13E)-3OH(5S,6R,15S)); PC(16:1(9Z)/20:4(8Z,11Z,14Z,17Z)-2OH(5S,6R)); PC(16:1(9Z)/20:5(5Z,8Z,10E,14Z,17Z)-OH(12)); PC(16:1(9Z)/20:5(5Z,8Z,11Z,14Z,16E)-OH(18)); PC(16:1(9Z)/20:5(5Z,8Z,11Z,14Z,16E)-OH(18R)); PC(16:1(9Z)/20:5(6E,8Z,11Z,14Z,17Z)-OH(5)); PC(16:1(9Z)/20:5(7Z,9Z,11E,13E,17Z)-3OH(5,6,15)); PC(16:1(9Z)/22:5(4Z,7Z,10Z,13Z,19Z)-O(16,17)); PC(16:1(9Z)/22:6(4Z,7Z,10Z,12E,16Z,19Z)-OH(14)); PC(16:1(9Z)/22:6(4Z,7Z,10Z,13E,15E,19Z)-OH(17)); PC(16:1(9Z)/22:6(4Z,7Z,11E,13Z,15E,19Z)-2OH(10S,17)); PC(16:1(9Z)/22:6(4Z,8Z,10Z,13Z,16Z,19Z)-OH(7)); PC(16:1(9Z)/22:6(5Z,7Z,10Z,13Z,16Z,19Z)-OH(4)); PC(16:1(9Z)/22:6(5Z,8E,10Z,13Z,15E,19Z)-2OH(7S, 17S)); PC(16:1(9Z)/5-iso PGF2VI); PC(16:1(9Z)/6 keto-PGF1alpha); PC(16:1(9Z)/LTE4); PC(16:1(9Z)/PGD1); PC(16:1(9Z)/PGD2); PC(16:1(9Z)/PGE1); PC(16:1(9Z)/PGE2); PC(16:1(9Z)/PGF1alpha); PC(16:1(9Z)/PGF2alpha); PC(16:1(9Z)/PGJ2); PC(16:1(9Z)/TXB2); PC(17:0/18:1(12Z)-2OH(9,10)); PC(17:0/18:1(12Z)-O(9S,10R)); PC(17:0/18:1(9Z)-O(12,13)); PC(17:0/18:2(10E,12Z)+=O(9)); PC(17:0/18:2(9Z,11E)+=O(13)); PC(17:0/18:3(10,12,15)-OH(9)); PC(17:0/18:3(9,11,15)-OH(13)); PC(17:0/20:3(5Z,11Z,14Z)-O(8,9)); PC(17:0/20:3(5Z,8Z,11Z)-O(14R,15S)); PC(17:0/20:3(5Z,8Z,14Z)-O(11S,12R)); PC(17:0/20:3(6,8,11)-OH(5)); PC(17:0/20:3(8Z,11Z,14Z)-2OH(5,6)); PC(17:0/20:3(8Z,11Z,14Z)-O(5,6)); PC(17:0/20:4(5E,8Z,12Z,14Z)-OH(11R)); PC(17:0/20:4(5Z,7E,11Z,14Z)-OH(9)); PC(17:0/20:4(5Z,8Z,10E,14Z)-OH(12S)); PC(17:0/20:4(5Z,8Z,11Z,13E)+=O(15)); PC(17:0/20:4(5Z,8Z,11Z,13E)-OH(15S)); PC(17:0/20:4(5Z,8Z,11Z,14Z)-OH(16R)); PC(17:0/20:4(5Z,8Z,11Z,14Z)-OH(17)); PC(17:0/20:4(5Z,8Z,11Z,14Z)-OH(18R)); PC(17:0/20:4(5Z,8Z,11Z,14Z)-OH(19S)); PC(17:0/20:4(5Z,8Z,11Z,14Z)-OH(20)); PC(17:0/20:4(6E,8Z,11Z,13E)-2OH(5S,15S)); PC(17:0/20:4(6E,8Z,11Z,14Z)+=O(5)); PC(17:0/20:4(6E,8Z,11Z,14Z)-OH(5S)); PC(17:0/20:4(6Z,8E,10E,14Z)-2OH(5S,12R)); PC(17:0/20:4(7E,9E,11Z,13E)-3OH(5S,6R,15S)); PC(17:0/20:4(8Z,11Z,14Z,17Z)-2OH(5S,6R)); PC(17:0/20:5(5Z,8Z,10E,14Z,17Z)-OH(12)); PC(17:0/20:5(5Z,8Z,11Z,14Z,16E)-OH(18)); PC(17:0/20:5(5Z,8Z,11Z,14Z,16E)-OH(18R)); PC(17:0/20:5(6E,8Z,11Z,14Z,17Z)-OH(5)); PC(17:0/20:5(7Z,9Z,11E,13E,17Z)-3OH(5,6,15)); PC(17:0/22:5(4Z,7Z,10Z,13Z,19Z)-O(16,17)); PC(17:0/22:6(4Z,7Z,10Z,12E,16Z,19Z)-OH(14)); PC(17:0/22:6(4Z,7Z,10Z,13E,15E,19Z)-OH(17)); PC(17:0/22:6(4Z,7Z,10Z,13Z,16Z,19Z)); PC(17:0/22:6(4Z,7Z,11E,13Z,15E,19Z)-2OH(10S,17)); PC(17:0/22:6(4Z,8Z,10Z,13Z,16Z,19Z)-OH(7)); PC(17:0/22:6(5Z,7Z,10Z,13Z,16Z,19Z)-OH(4)); PC(17:0/22:6(5Z,8E,10Z,13Z,15E,19Z)-2OH(7S, 17S)); PC(17:0/5-iso PGF2VI); PC(17:0/6 keto-PGF1alpha); PC(17:0/LTE4); PC(17:0/PGD1); PC(17:0/PGD2); PC(17:0/PGE1); PC(17:0/PGE2); PC(17:0/PGF1alpha); PC(17:0/PGF2alpha); PC(17:0/PGJ2); PC(17:0/TXB2); PC(17:2(9Z,12Z)/0:0); PC(17:2(9Z,12Z)/22:4(7Z,10Z,13Z,16Z)); PC(18:0/18:1(12Z)-2OH(9,10)); PC(18:0/18:1(12Z)-O(9S,10R)); PC(18:0/18:1(9Z)-O(12,13)); PC(18:0/18:2(10E,12Z)+=O(9)); PC(18:0/18:2(9Z,11E)+=O(13)); PC(18:0/18:3(10,12,15)-OH(9)); PC(18:0/18:3(9,11,15)-OH(13)); PC(18:0/20:3(5Z,11Z,14Z)-O(8,9)); PC(18:0/20:3(5Z,8Z,11Z)-O(14R,15S)); PC(18:0/20:3(5Z,8Z,14Z)-O(11S,12R)); PC(18:0/20:3(6,8,11)-OH(5)); PC(18:0/20:3(8Z,11Z,14Z)-2OH(5,6)); PC(18:0/20:3(8Z,11Z,14Z)-O(5,6)); PC(18:0/20:4(5E,8Z,12Z,14Z)-OH(11R)); PC(18:0/20:4(5Z,7E,11Z,14Z)-OH(9)); PC(18:0/20:4(5Z,8Z,10E,14Z)-OH(12S)); PC(18:0/20:4(5Z,8Z,11Z,13E)+=O(15)); PC(18:0/20:4(5Z,8Z,11Z,13E)-OH(15S)); PC(18:0/20:4(5Z,8Z,11Z,14Z)-OH(16R)); PC(18:0/20:4(5Z,8Z,11Z,14Z)-OH(17)); PC(18:0/20:4(5Z,8Z,11Z,14Z)-OH(18R)); PC(18:0/20:4(5Z,8Z,11Z,14Z)-OH(19S)); PC(18:0/20:4(5Z,8Z,11Z,14Z)-OH(20)); PC(18:0/20:4(6E,8Z,11Z,13E)-2OH(5S,15S)); PC(18:0/20:4(6E,8Z,11Z,14Z)+=O(5)); PC(18:0/20:4(6E,8Z,11Z,14Z)-OH(5S)); PC(18:0/20:4(6Z,8E,10E,14Z)-2OH(5S,12R)); PC(18:0/20:4(7E,9E,11Z,13E)-3OH(5S,6R,15S)); PC(18:0/20:4(8Z,11Z,14Z,17Z)-2OH(5S,6R)); PC(18:0/20:5(5Z,8Z,10E,14Z,17Z)-OH(12)); PC(18:0/20:5(5Z,8Z,11Z,14Z,16E)-OH(18)); PC(18:0/20:5(5Z,8Z,11Z,14Z,16E)-OH(18R))

Protein: Cytosolic phospholipase A2 gamma (gene PLA2G4C, UniProt Q9UP65, HMDBP00529, locus 19q13.3); also called Phospholipase A2 group IVC, cPLA2-gamma (part 2 of 10)